AGORA 1.03 Lactococcus raffinolactis 4877, a genome-scale metabolic model of Lactococcus raffinolactis 4877: subsystems with one or two reactions

Benzoate degradation
1. 4-oxalocrotonate tautomerase (2HMCOXT)
   2-Hydroxymuconate ⇌ 4-Oxalocrotonate  (cytosol)
   Genes: g.25584.CDS.1960

Aminobenzoate degradation
1. 4 hydroxybenzoate carboxy lyase phenol forming (4HBZCL)
   4-hydroxybenzoate + H+ ⇌ CO2 + Phenol  (cytosol)
   Genes: g.25584.CDS.925

beta-Alanine metabolism
1. Aminobutyraldehyde Dehydrogenase (ABUTD), EC 1.2.1.-, 1.2.1.19, 1.2.1.3
   4-Aminobutanal + H2O + NAD+ → 4-Aminobutanoate + 2 H+ + NADH  (cytosol)
   Genes: g.25584.CDS.1665
2. Aspartate 1-Decarboxylase (ASP1DC), EC 4.1.1.11, 4.1.1.15
   L-aspartate(1-) + H+ → beta-alanine + CO2  (cytosol)
   Genes: 1215915.3.peg.1629

Butanoate metabolism
1. acetolactate decarboxylase (ACLDC), EC 4.1.1.5
   (S)-2-Acetolactate + H+ → (R)-Acetoin + CO2  (cytosol)
   Genes: g.25584.CDS.2129
2. acetoin dehydrogenase complex (ACTNDH)
   (R)-Acetoin + CoA + NAD+ ⇌ acetaldehyde + Acetyl-CoA + H+ + NADH  (cytosol)
   Genes: unknown genes and (g.25584.CDS.863 or g.25584.CDS.370)

Fatty acid oxidation
1. Acetyl Coenzyme A Acp Transacylase (ACOATA), EC 2.3.1.-, 2.3.1.179, 2.3.1.180
   acyl carrier protein + Acetyl-CoA ⇌ Acetyl-ACP + CoA  (cytosol)
   Genes: g.25584.CDS.828 and g.25584.CDS.377
2. Malonyl Coenzyme A-Acp Transacylase (MCOATA), EC 2.3.1.-, 2.3.1.0, 2.3.1.39
   acyl carrier protein + Malonyl-CoA ⇌ CoA + Malonyl-[acyl-carrier protein]  (cytosol)
   Genes: g.25584.CDS.237

Phosphonate and phosphinate metabolism
1. 2 aminoethylphosphonate pyruvate transaminase (AEPPT)
   (2-Aminoethyl)phosphonate + pyruvate → L-alanine + Phosphonoacetaldehyde  (cytosol)
   Genes: g.25584.CDS.2235

Biotin metabolism
1. biotin-[acetyl-CoA-carboxylase] ligase, irreversible (BACCLi)
   Biotinyl-5-AMP + Diphosphate → ATP + Biotin + H+  (cytosol)
   Genes: g.25584.CDS.7 or g.25584.CDS.2225
2. biotin-carboxyl-carrier-protein:carbon-dioxide ligase (ADP-forming) (BTNCLi)
   Holocarboxylase (biotin covalent bound to Lys residue of apoC) + ATP + Bicarbonate → ADP + Carboxybiotin-carboxyl-carrier protein + H+ + phosphate  (cytosol)
   Genes: (g.25584.CDS.2225 or g.25584.CDS.7) and g.25584.CDS.230 and (g.25584.CDS.2225 or g.25584.CDS.7) and g.25584.CDS.567

Heme synthesis
1. Coproporphyrinogen Oxidase (O2 Required) (CPPPGO), EC 1.3.3.3
   Coproporphyrinogen III + 2 H+ + O2 → 2 CO2 + 2 H2O + Protoporphyrinogen IX  (cytosol)
   Genes: g.25584.CDS.1646

Nucleotide sugar metabolism
1. Glucose-1-Phosphate Thymidylyltransferase (G1PTT), EC 2.7.7.24
   dTTP + D-Glucose 1-phosphate + H+ → dTDP-glucose(2-) + Diphosphate  (cytosol)
   Genes: g.25584.CDS.1352
2. DTDPglucose 4, 6-Dehydratase (TDPGDH), EC 4.2.1.46
   dTDP-glucose(2-) → dTDP-4-dehydro-6-deoxy-alpha-D-glucose(2-) + H2O  (cytosol)
   Genes: g.25584.CDS.1284

Ascorbate and aldarate metabolism
1. galactarate dehydratase (GALCTD), EC 4.2.1.42
   D-Galactarate → 5-Dehydro-4-deoxy-D-glucarate + H2O  (cytosol)
   Genes: g.25584.CDS.1284

tRNA Charging
1. Glutamyl-tRNA synthetase (GLUTRS), EC 6.1.1, 6.1.1.17, 6.1.1.24
   ATP + L-glutamate(1-) + tRNA (Glu) → AMP + L-Glutamyl-tRNA(Glu) + Diphosphate  (cytosol)
   Genes: g.25584.CDS.2251

Miscellaneous
1. Carboxylic Acid Dissociation (H2CO3D)
   CO2 + H2O ⇌ H+ + Bicarbonate  (cytosol)
   Genes: g.25584.CDS.1661 or g.25584.CDS.804
2. Inorganic Triphosphatase (PPA2), EC 3.6.1.25
   H2O + triphosphate(5-) → H+ + phosphate + Diphosphate  (cytosol)

Squalene and cholesterol synthesis
1. Mevalonate Kinase (ATP) Cytosol (MEVK1c)
   ATP + (R)-mevalonate → (R)-5-phosphonatomevalonate(3-) + ADP + H+  (cytosol)
   Genes: g.25584.CDS.85

O-Glycan degradation
1. Sialidase, Cytosol (Neu2) (NEU23)
   GT1b + H2O → N-acetylneuraminate + GD1b  (cytosol)
   Genes: g.25584.CDS.1728 or g.25584.CDS.1070 or g.25584.CDS.1170 or g.25584.CDS.815 or g.25584.CDS.1388 or g.25584.CDS.1494

Nitrogen metabolism
1. nitrate reductase NADPH (NTRARy)
   H+ + NADPH + Nitrate → H2O + NADP+ + Nitrite  (cytosol)
   Genes: g.25584.CDS.231

Aminophosphonate metabolism
1. phosphonoacetaldehyde hydrolase (PACTH)
   H2O + Phosphonoacetaldehyde → acetaldehyde + phosphate  (cytosol)
   Genes: g.25584.CDS.2316

Oxidative phosphorylation
1. Inorganic Diphosphatase (PPA), EC 3.6.1.1
   H2O + Diphosphate → H+ + 2 phosphate  (cytosol)
   Genes: g.25584.CDS.1684 or g.25584.CDS.907

Vitamin A metabolism
1. Retinol Dehydrogenase (All-Trans) (RDH1), EC 1.1.1.1, 1.1.1.105
   NAD+ + All-trans-Retinol ⇌ H+ + NADH + All-trans-Retinal  (cytosol)
   Genes: g.25584.CDS.643

Lipoate metabolism
1. RE1944 (RE1944C), EC 2.7.7.63, 6.3.1.20
   ATP + Lipoate ⇌ lipoyl-AMP(1-) + Diphosphate  (cytosol)
   Genes: g.25584.CDS.726 or g.25584.CDS.240

Carbon fixation in photosynthetic organisms
1. Sedoheptulose 1,7-bisphosphate 1-phosphohydrolase (S17BPH)
   H2O + Sedoheptulose 1,7-bisphosphate → phosphate + Sedoheptulose 7-phosphate  (cytosol)
   Genes: g.25584.CDS.2023

ROS detoxification
1. Superoxide Dismutase (SPODM), EC 1.15.1.1
   2 H+ + 2 superoxide → Hydrogen peroxide + O2  (cytosol)
   Genes: g.25584.CDS.37
2. hydrogen peroxide reductase (thioredoxin) (THIORDXi), EC 1.11.1.15, 1.11.1.16
   Hydrogen peroxide + Reduced thioredoxin → 2 H2O + Oxidized thioredoxin  (cytosol)
   Genes: g.25584.CDS.445

Others
1. Peptide-methionine thioredoxin-disulfide S-oxidoreductase (TRDOXOX)
   H2O + Peptide-L-methionine + Oxidized thioredoxin ⇌ Peptide-L-methionine (R)-S-oxide + Reduced thioredoxin  (cytosol)
   Genes: g.25584.CDS.960

Sulfur metabolism
1. Thioredoxin reductase (EC 1.8.1.9) (TRDRr)
   H+ + NADPH + Oxidized thioredoxin ⇌ NADP+ + Reduced thioredoxin  (cytosol)
   Genes: g.25584.CDS.1276 or g.25584.CDS.379 or g.25584.CDS.171
2. Thiosulfate thiol sulfurtransferase (TSULST)
   2 Reduced glutathione + thiosulfate(2-) ⇌ Oxidized glutathione + Hydrogen sulfide + Sulfite  (cytosol)
   Genes: g.25584.CDS.676 or g.25584.CDS.932 or g.25584.CDS.708

CoA catabolism
1. ATP:Pantothenate 4-Phosphotransferase (r0679), EC 2.7.1.33
   N-[(R)-pantothenoyl]-L-cysteinate + ATP ⇌ N-((R)-4-Phosphopantothenoyl)-L-cysteine + ADP + H+  (cytosol)
   Genes: g.25584.CDS.526

Bile acid synthesis
1. Alcohol Dehydrogenase Bile Acid Biosynthesis (r0739)
   NAD+ + 5beta-cholestane-3alpha,7alpha,26-triol ⇌ H+ + NADH + 3alpha,7alpha-dihydroxy-5beta-cholestan-26-al  (cytosol)
   Genes: g.25584.CDS.643